One subsystem of 1321939.6 (emmamglass/Bacterial_Pathogens_GENRE_Database), a genome-scale metabolic model of Helicobacter pylori UM037: 3 reactions and 2 genes.
The model file names no subsystems; reactions are grouped by the subsystem or pathway that their identifiers have in BiGG, VMH, KEGG or MetaCyc, so a group may be only a fragment of its pathway.
Identifiers like hpyi:K750_03985 are KEGG genes, often of other species, which seem to stand in for this genome's matching genes.

reaction | equation | compartment | EC | gene rule | PMID
Plasmanylcholine 2-acylhydrolase | 1-Radyl-2-acyl-sn-glycero-3-phosphocholine + H2O ⇌ 1-Alkyl-sn-glycero-3-phosphocholine + Carboxylic acid + H+ | cytosol | 3.1.1.4 | hpyi:K750_03985 | -
Plasmenylethanolamine 2-acylhydrolase | Plasmenylethanolamine + H2O ⇌ 1-Alkenylglycerophosphoethanolamine + Carboxylic acid + H+ | cytosol | 3.1.1.4 | hpyi:K750_03985 | -
R07385 | H2O + Plasmenylethanolamine ⇌ Aminoethanol + 2-Acyl-1-(1-alkenyl)-sn-glycero-3-phosphate + H+ | cytosol | 3.1.4.4 | hmr:Hipma_0927 | -

Genes: hpyi:K750_03985, hmr:Hipma_0927

Subsystem: Ether lipid metabolism